Cardiolipin Biosynthesis CL(18:1(9Z)/20:3(11Z,14Z,17Z)/18:1(9Z)/18:4(6Z,9Z,12Z,15Z)) (PW298465)

Organism: Mus musculus
Category: Metabolic
Propagated by homology from PW217094

Summary
Cardiolipin (CL) is an important component of the inner mitochondrial membrane where it constitutes about 20% of the total lipid composition. It is essential for the optimal function of numerous enzymes that are involved in mitochondrial energy metabolism (Wikipedia). Cardiolipin biosynthesis occurs mainly in the mitochondria, but there also exists an alternative synthesis route for CDP-diacylglycerol that takes place in the endoplasmic reticulum. This second route may supplement this pathway. All membrane-localized enzymes are coloured dark green in the image. First, dihydroxyacetone phosphate (or glycerone phosphate) from glycolysis is used by the cytosolic enzyme glycerol-3-phosphate dehydrogenase [NAD(+)] to synthesize sn-glycerol 3-phosphate. Second, the mitochondrial outer membrane enzyme glycerol-3-phosphate acyltransferase esterifies an acyl-group to the sn-1 position of sn-glycerol 3-phosphate to form 1-acyl-sn-glycerol 3-phosphate (lysophosphatidic acid or LPA). Third, the enzyme 1-acyl-sn-glycerol-3-phosphate acyltransferase converts LPA into phosphatidic acid (PA or 1,2-diacyl-sn-glycerol 3-phosphate) by esterifying an acyl-group to the sn-2 position of the glycerol backbone. PA is then transferred to the inner mitochondrial membrane to continue cardiolipin synthesis. Fourth, magnesium-dependent phosphatidate cytidylyltransferase catalyzes the conversion of PA into CDP-diacylglycerol. Fifth, CDP-diacylglycerol--glycerol-3-phosphate 3-phosphatidyltransferase synthesizes phosphatidylglycerophosphate (PGP). Sixth, phosphatidylglycerophosphatase and protein-tyrosine phosphatase dephosphorylates PGP to form phosphatidylglycerol (PG). Last, cardiolipin synthase catalyzes the synthesis of cardiolipin by transferring a phosphatidyl group from a second CDP-diacylglycerol to PG. It requires a divalent metal cation cofactor.

Proteins
Glycerol-3-phosphate dehydrogenase [NAD(+)], cytoplasmic (Gpd1, P13707); Glycerol-3-phosphate dehydrogenase [NAD(+)], cytoplasmic (Gpd1, Q5DTS5); 1-Acyl-sn-glycerol-3-phosphate acyltransferase epsilon (Agpat5, Q9D1E8); 1-acyl-sn-glycerol-3-phosphate acyltransferase epsilon (Agpat5, Q8CGN6); Phosphatidate cytidylyltransferase 2 (Cds2, Q99L43); Phosphatidate cytidylyltransferase 2 (Cds2, Q6NSU1); CDP-diacylglycerol--glycerol-3-phosphate 3-phosphatidyltransferase, mitochondrial (Pgs1, Q8BHF7); CDP-diacylglycerol--glycerol-3-phosphate 3-phosphatidyltransferase, mitochondrial (Pgs1, Q8R4R7); Phosphatidylglycerophosphatase and protein-tyrosine phosphatase 1 (Ptpmt1, Q66GT5); Phosphatidylglycerophosphatase and protein-tyrosine phosphatase 1 (Ptpmt1, Q9D622); Glycerol-3-phosphate acyltransferase; Cardiolipin synthase

Genes in the diagram
Gpam, Crls1

Metabolites
Coenzyme A; Cytidine monophosphate; Cytidine triphosphate; Dihydroxyacetone phosphate; Eicosatrienoyl-CoA; Glycerol 3-phosphate; Hydrogen Ion; LysoPA(18:1(9Z)/0:0); NAD; NADH; Oleoyl-CoA; PG(16:0/16:0); Phosphate; Pyrophosphate; Water

Reactions among these elements
1. Dihydroxyacetone phosphate + NADH => Glycerol 3-phosphate + NAD; enzyme: Glycerol-3-phosphate dehydrogenase [NAD(+)], cytoplasmic (Gpd1)
2. Oleoyl-CoA + Glycerol 3-phosphate => Coenzyme A + LysoPA(18:1(9Z)/0:0); enzyme: Glycerol-3-phosphate acyltransferase (Gpam), glycerol-3-phosphate acyltransferase